One subsystem of ec042 (PaulineGHG/aucomana), a genome-scale metabolic model of an organism or community that the file does not name: 3 reactions and 5 genes.

- 2-keto-D-gluconate + NADPH + H+ => D-gluconate + NADP+ in the cytosol. 2-ketogluconate reductase, encoded by EC042_3859.
- 2-keto-D-gluconate + NADP+ <=> H+ + NADPH + 2,5-didehydro-D-gluconate in the cytosol. 2,5-diketo-D-gluconic acid reductase A, encoded by (EC042_0200) or (EC042_3301) or (EC042_0335) or (EC042_0332).
- 2,5-didehydro-D-gluconate + NADPH + H+ => 2-keto-L-gulonate + NADP+ in the cytosol. 2-dehydro-L-idonate:NADP+ 5-oxidoreductase, encoded by (EC042_0200) or (EC042_3301).

Genes: EC042_3859, EC042_0200, EC042_3301, EC042_0335, EC042_0332

Subsystem: ketogluconate metabolism